One subsystem of iPfu, Genome-scale metabolic model of Pyrococcus furiosus Strain DSM 3638 (zhanglab/GEM-iPfu), a genome-scale metabolic model of an organism or community that the file does not name: 4 reactions and 4 genes.

reaction | equation | compartment | EC | gene rule | PMID
Aspartate kinase (AspK) | ATP + L-Aspartic acid (Asp-L) => ADP + 4-Phospho-L-aspartate | cytosol | 2.7.2.4 | PF1052 | 17012784, 19946135
L-Homoserine dehydrogenase, NADP (HseDH) | NAD + L-Homoserine <=> NADH + Proton (H+) + L-Aspartate 4-semialdehyde | cytosol | 1.1.1.3 | PF1104 | 26154028
3-Phosphoserine:2-oxoglutarate aminotransferase (SerC) | 2-Oxoglutarate (Akg) + O-Phospho-L-serine (Pser) <=> L-Glutamic acid (Glu-L) + 3-Phosphohydroxypyruvate (3PHP) | cytosol | 2.6.1.52 | PF1472 | 17071763
S-adenosyl-L-methionine:sarcosine N-methyltransferase [betaine-forming] | 2 S-Adenosyl-L-methionine (SAM) + Sarcosine => 2 S-Adenosyl-L-homocysteine + Glycine betaine | cytosol | 2.1.1.157 | PF0137 | -

Genes: PF1052, PF1104, PF1472, PF0137

Subsystem: "Glycine, serine and threonine metabolism"